Pathway: Biosynthesis of secondary metabolites - Rahnella inusitata (part 1 of 3)
KEGG pathway riu01110
Organism: Rahnella inusitata (Prokaryotes > Bacteria > Enterobacteria > Rahnella)
Genes are placed on KEGG's reference pathway by orthology. The organism may not use every step.
Class: Pathway map

[Heme biosynthesis, plants and bacteria, glutamate => heme (module M00121, complete in this genome)]
1) L-Glutamate <=> L-Glutamyl-tRNA(Glu). tRNA(Glu) + L-Glutamate + ATP <=> L-Glutamyl-tRNA(Glu) + Diphosphate + AMP (R05578, EC 6.1.1.17). Catalysed by glutamyl-tRNA synthetase: gltX (I2123_07650).
2) L-Glutamyl-tRNA(Glu) <=> (S)-4-Amino-5-oxopentanoate. L-Glutamyl-tRNA(Glu) + NADPH + H+ <=> (S)-4-Amino-5-oxopentanoate + tRNA(Glu) + NADP+ (R04109, EC 1.2.1.70). Catalysed by glutamyl-tRNA reductase: hemA (I2123_13125).
3) (S)-4-Amino-5-oxopentanoate <=> 5-Aminolevulinate. 5-Aminolevulinate <=> (S)-4-Amino-5-oxopentanoate (R02272, EC 5.4.3.8). Catalysed by glutamate-1-semialdehyde 2,1-aminomutase: hemL (I2123_19885).
4) 5-Aminolevulinate <=> Porphobilinogen. 2 5-Aminolevulinate <=> Porphobilinogen + 2 H2O (R00036, EC 4.2.1.24). Catalysed by porphobilinogen synthase: hemB (I2123_10685).
5) Porphobilinogen <=> Hydroxymethylbilane. 4 Porphobilinogen + H2O <=> Hydroxymethylbilane + 4 Ammonia (R00084, EC 2.5.1.61). Catalysed by hydroxymethylbilane synthase: hemC (I2123_00815).
6) Hydroxymethylbilane <=> Uroporphyrinogen III. Hydroxymethylbilane <=> Uroporphyrinogen III + H2O (R03165, EC 4.2.1.75). Catalysed by uroporphyrinogen-III synthase: hemD (I2123_00820).
7) Uroporphyrinogen III <=> Coproporphyrinogen III. Uroporphyrinogen III <=> Coproporphyrinogen III + 4 CO2 (R03197, EC 4.1.1.37). Catalysed by uroporphyrinogen decarboxylase: hemE (I2123_00275).
8) Coproporphyrinogen III <=> Protoporphyrinogen IX. Coproporphyrinogen III + Oxygen <=> Protoporphyrinogen IX + 2 CO2 + 2 H2O (R03220, EC 1.3.3.3). Catalysed by coproporphyrinogen III oxidase: hemF (I2123_07420). Alternatively: Coproporphyrinogen III + 2 S-Adenosyl-L-methionine <=> Protoporphyrinogen IX + 2 CO2 + 2 L-Methionine + 2 5'-Deoxyadenosine (R06895, EC 1.3.98.3). Catalysed by oxygen-independent coproporphyrinogen III oxidase: hemN (I2123_01765).
9) Protoporphyrinogen IX => Protoporphyrin. Protoporphyrinogen IX + 3 Quinone <=> Protoporphyrin + 3 Hydroquinone (R09489, EC 1.3.5.3). Catalysed by menaquinone-dependent protoporphyrinogen oxidase: hemG (I2123_00425). Alternatively: Protoporphyrinogen IX + 3 Acceptor <=> Protoporphyrin + 3 Reduced acceptor (R12605, EC 1.3.99.-). Catalysed by protoporphyrinogen IX oxidase: I2123_13270.
10) Protoporphyrin <=> Heme. Protoporphyrin + Fe2+ <=> Heme + 2 H+ (R00310, EC 4.98.1.1). Catalysed by protoporphyrin/coproporphyrin ferrochelatase: hemH (I2123_18485).

[Valine/isoleucine biosynthesis, pyruvate => valine / 2-oxobutanoate => isoleucine (module M00019, complete in this genome)]
1) Pyruvate <=> (S)-2-Acetolactate. (S)-2-Acetolactate + CO2 <=> 2 Pyruvate (R00226, EC 2.2.1.6). Catalysed by acetolactate synthase I/II/III large subunit: I2123_00970, ilvI (I2123_20260), alsS (I2123_20835); acetolactate synthase I/III small subunit: ilvN (I2123_20255); acetolactate synthase II small subunit: ilvM (I2123_00965).
2) (S)-2-Acetolactate <=> 3-Hydroxy-3-methyl-2-oxobutanoic acid (R05071, EC 1.1.1.86). Catalysed by ketol-acid reductoisomerase: ilvC (I2123_00940).
3) 3-Hydroxy-3-methyl-2-oxobutanoic acid <=> (R)-2,3-Dihydroxy-3-methylbutanoate. (R)-2,3-Dihydroxy-3-methylbutanoate + NADP+ <=> 3-Hydroxy-3-methyl-2-oxobutanoic acid + NADPH + H+ (R04440, EC 1.1.1.86). Catalysed by ketol-acid reductoisomerase: ilvC.
Alternative to steps 2-3: (S)-2-Acetolactate => (R)-2,3-Dihydroxy-3-methylbutanoate. (R)-2,3-Dihydroxy-3-methylbutanoate + NADP+ <=> (S)-2-Acetolactate + NADPH + H+ (R04439, EC 1.1.1.86). Catalysed by ketol-acid reductoisomerase: ilvC.
4) (R)-2,3-Dihydroxy-3-methylbutanoate <=> 3-Methyl-2-oxobutanoic acid. (R)-2,3-Dihydroxy-3-methylbutanoate <=> 3-Methyl-2-oxobutanoic acid + H2O (R04441, EC 4.2.1.9). Catalysed by dihydroxy-acid dehydratase: ilvD (I2123_00955).
5) 3-Methyl-2-oxobutanoic acid <=> L-Valine. L-Valine + 2-Oxoglutarate <=> 3-Methyl-2-oxobutanoic acid + L-Glutamate (R01214, EC 2.6.1.42). Catalysed by branched-chain amino acid aminotransferase: I2123_00960.
6) New starting compound: 2-Oxobutanoate <=> (S)-2-Aceto-2-hydroxybutanoate. Pyruvate + 2-Oxobutanoate <=> (S)-2-Aceto-2-hydroxybutanoate + CO2 (R08648, EC 2.2.1.6). Catalysed by acetolactate synthase I/II/III large subunit: I2123_00970, ilvI, alsS; acetolactate synthase I/III small subunit: ilvN; acetolactate synthase II small subunit: ilvM.
7) (S)-2-Aceto-2-hydroxybutanoate <=> (R)-3-Hydroxy-3-methyl-2-oxopentanoate (R05069, EC 1.1.1.86). Catalysed by ketol-acid reductoisomerase: ilvC.
8) (R)-3-Hydroxy-3-methyl-2-oxopentanoate <=> (R)-2,3-Dihydroxy-3-methylpentanoate. (R)-2,3-Dihydroxy-3-methylpentanoate + NADP+ <=> (R)-3-Hydroxy-3-methyl-2-oxopentanoate + NADPH + H+ (R05068, EC 1.1.1.86). Catalysed by ketol-acid reductoisomerase: ilvC.
9) (R)-2,3-Dihydroxy-3-methylpentanoate <=> (S)-3-Methyl-2-oxopentanoic acid. (R)-2,3-Dihydroxy-3-methylpentanoate <=> (S)-3-Methyl-2-oxopentanoic acid + H2O (R05070, EC 4.2.1.9). Catalysed by dihydroxy-acid dehydratase: ilvD.
10) (S)-3-Methyl-2-oxopentanoic acid <=> L-Isoleucine. L-Isoleucine + 2-Oxoglutarate <=> (S)-3-Methyl-2-oxopentanoic acid + L-Glutamate (R02199, EC 2.6.1.42). Catalysed by branched-chain amino acid aminotransferase: I2123_00960.

[Histidine biosynthesis, PRPP => histidine (module M00026, complete in this genome)]
1) 5-Phospho-alpha-D-ribose 1-diphosphate <=> 1-(5-Phospho-D-ribosyl)-ATP. 1-(5-Phospho-D-ribosyl)-ATP + Diphosphate <=> ATP + 5-Phospho-alpha-D-ribose 1-diphosphate (R01071, EC 2.4.2.17). Catalysed by ATP phosphoribosyltransferase: hisG (I2123_14930).
2) 1-(5-Phospho-D-ribosyl)-ATP <=> Phosphoribosyl-AMP. 1-(5-Phospho-D-ribosyl)-ATP + H2O <=> Phosphoribosyl-AMP + Diphosphate (R04035, EC 3.6.1.31). Catalysed by phosphoribosyl-AMP cyclohydrolase / phosphoribosyl-ATP pyrophosphohydrolase: I2123_14965.
3) Phosphoribosyl-AMP <=> 5-(5-Phospho-D-ribosylaminoformimino)-1-(5-phosphoribosyl)-imidazole-4-carboxamide. Phosphoribosyl-AMP + H2O <=> 5-(5-Phospho-D-ribosylaminoformimino)-1-(5-phosphoribosyl)-imidazole-4-carboxamide (R04037, EC 3.5.4.19). Catalysed by phosphoribosyl-AMP cyclohydrolase / phosphoribosyl-ATP pyrophosphohydrolase: I2123_14965.
4) 5-(5-Phospho-D-ribosylaminoformimino)-1-(5-phosphoribosyl)-imidazole-4-carboxamide <=> N-(5'-Phospho-D-1'-ribulosylformimino)-5-amino-1-(5''-phospho-D-ribosyl)-4-imidazolecarboxamide (R04640, EC 5.3.1.16). Catalysed by phosphoribosylformimino-5-aminoimidazole carboxamide ribotide isomerase: hisA (I2123_14955).
5) N-(5'-Phospho-D-1'-ribulosylformimino)-5-amino-1-(5''-phospho-D-ribosyl)-4-imidazolecarboxamide <=> D-erythro-1-(Imidazol-4-yl)glycerol 3-phosphate. N-(5'-Phospho-D-1'-ribulosylformimino)-5-amino-1-(5''-phospho-D-ribosyl)-4-imidazolecarboxamide + L-Glutamine <=> D-erythro-1-(Imidazol-4-yl)glycerol 3-phosphate + 1-(5'-Phosphoribosyl)-5-amino-4-imidazolecarboxamide + L-Glutamate (R04558, EC 4.3.2.10). Catalysed by imidazole glycerol-phosphate synthase subunit HisF: hisF (I2123_14960); imidazole glycerol-phosphate synthase subunit HisH: hisH (I2123_14950).
6) D-erythro-1-(Imidazol-4-yl)glycerol 3-phosphate <=> 3-(Imidazol-4-yl)-2-oxopropyl phosphate. D-erythro-1-(Imidazol-4-yl)glycerol 3-phosphate <=> 3-(Imidazol-4-yl)-2-oxopropyl phosphate + H2O (R03457, EC 4.2.1.19). Catalysed by imidazoleglycerol-phosphate dehydratase / histidinol-phosphatase: hisB (I2123_14945).
7) 3-(Imidazol-4-yl)-2-oxopropyl phosphate <=> L-Histidinol phosphate. L-Histidinol phosphate + 2-Oxoglutarate <=> 3-(Imidazol-4-yl)-2-oxopropyl phosphate + L-Glutamate (R03243, EC 2.6.1.9). Catalysed by histidinol-phosphate aminotransferase: hisC (I2123_14940).
8) L-Histidinol phosphate <=> L-Histidinol. L-Histidinol phosphate + H2O <=> L-Histidinol + Orthophosphate (R03013, EC 3.1.3.15). Catalysed by imidazoleglycerol-phosphate dehydratase / histidinol-phosphatase: hisB.
9) L-Histidinol <=> L-Histidinal. L-Histidinol + NAD+ <=> L-Histidinal + NADH + H+ (R03012, EC 1.1.1.23). Catalysed by histidinol dehydrogenase: hisD (I2123_14935).
10) L-Histidinal <=> L-Histidine. L-Histidinal + H2O + NAD+ <=> L-Histidine + NADH + H+ (R01163, EC 1.1.1.23). Catalysed by histidinol dehydrogenase: hisD.

[Riboflavin biosynthesis, plants and bacteria, GTP => riboflavin/FMN/FAD (module M00125, complete in this genome)]
1) GTP <=> 2,5-Diamino-6-(5-phospho-D-ribosylamino)pyrimidin-4(3H)-one. GTP + 4 H2O <=> Formate + 2,5-Diamino-6-(5-phospho-D-ribosylamino)pyrimidin-4(3H)-one + 2 Orthophosphate (R00425, EC 3.5.4.25). Catalysed by GTP cyclohydrolase II: ribA (I2123_14510).
2) 2,5-Diamino-6-(5-phospho-D-ribosylamino)pyrimidin-4(3H)-one <=> 5-Amino-6-(5'-phosphoribosylamino)uracil. 2,5-Diamino-6-(5-phospho-D-ribosylamino)pyrimidin-4(3H)-one + H2O <=> 5-Amino-6-(5'-phosphoribosylamino)uracil + Ammonia (R03459, EC 3.5.4.26). Catalysed by diaminohydroxyphosphoribosylaminopyrimidine deaminase / 5-amino-6-(5-phosphoribosylamino)uracil reductase: ribD (I2123_18825).
3) 5-Amino-6-(5'-phosphoribosylamino)uracil <=> 5-Amino-6-(5'-phospho-D-ribitylamino)uracil. 5-Amino-6-(5'-phospho-D-ribitylamino)uracil + NADP+ <=> 5-Amino-6-(5'-phosphoribosylamino)uracil + NADPH + H+ (R03458, EC 1.1.1.193). Catalysed by diaminohydroxyphosphoribosylaminopyrimidine deaminase / 5-amino-6-(5-phosphoribosylamino)uracil reductase: ribD.
4) 5-Amino-6-(5'-phospho-D-ribitylamino)uracil <=> 5-Amino-6-(1-D-ribitylamino)uracil. 5-Amino-6-(5'-phospho-D-ribitylamino)uracil + H2O <=> 5-Amino-6-(1-D-ribitylamino)uracil + Orthophosphate (R07280, EC 3.1.3.104). Catalysed by FMN hydrolase / 5-amino-6-(5-phospho-D-ribitylamino)uracil phosphatase: I2123_24530; FMN hydrolase / 5-amino-6-(5-phospho-D-ribitylamino)uracil phosphatase: yigB (I2123_00785).
5) New starting compound: D-Ribulose 5-phosphate <=> L-3,4-Dihydroxybutan-2-one 4-phosphate. D-Ribulose 5-phosphate <=> L-3,4-Dihydroxybutan-2-one 4-phosphate + Formate (R07281, EC 4.1.99.12). Catalysed by 3,4-dihydroxy 2-butanone 4-phosphate synthase: ribB (I2123_05110).
6) 5-Amino-6-(1-D-ribitylamino)uracil + L-3,4-Dihydroxybutan-2-one 4-phosphate <=> 6,7-Dimethyl-8-(D-ribityl)lumazine. 5-Amino-6-(1-D-ribitylamino)uracil + L-3,4-Dihydroxybutan-2-one 4-phosphate <=> 6,7-Dimethyl-8-(D-ribityl)lumazine + 2 H2O + Orthophosphate (R04457, EC 2.5.1.78). Catalysed by 6,7-dimethyl-8-ribityllumazine synthase: ribE (I2123_18820).
7) 6,7-Dimethyl-8-(D-ribityl)lumazine <=> Riboflavin. 2 6,7-Dimethyl-8-(D-ribityl)lumazine <=> Riboflavin + 5-Amino-6-(1-D-ribitylamino)uracil (R00066, EC 2.5.1.9). Catalysed by riboflavin synthase: I2123_10445.
8) Riboflavin <=> FMN. ATP + Riboflavin <=> ADP + FMN (R00549, EC 2.7.1.26). Catalysed by riboflavin kinase / FMN adenylyltransferase: ribF (I2123_20475).
9) FMN <=> FAD. ATP + FMN <=> Diphosphate + FAD (R00161, EC 2.7.7.2). Catalysed by riboflavin kinase / FMN adenylyltransferase: ribF.

[Menaquinone biosynthesis, chorismate (+ polyprenyl-PP) => menaquinol (module M00116, complete in this genome)]
1) Chorismate <=> Isochorismate (R01717, EC 5.4.4.2). Catalysed by isochorismate synthase: I2123_23560; menaquinone-specific isochorismate synthase: menF (I2123_08395).
2) Isochorismate <=> 2-Succinyl-5-enolpyruvyl-6-hydroxy-3-cyclohexene-1-carboxylate. Isochorismate + 2-Oxoglutarate <=> 2-Succinyl-5-enolpyruvyl-6-hydroxy-3-cyclohexene-1-carboxylate + CO2 (R08165, EC 2.2.1.9). Catalysed by 2-succinyl-5-enolpyruvyl-6-hydroxy-3-cyclohexene-1-carboxylate synthase: menD (I2123_08400).
3) 2-Succinyl-5-enolpyruvyl-6-hydroxy-3-cyclohexene-1-carboxylate <=> (1R,6R)-6-Hydroxy-2-succinylcyclohexa-2,4-diene-1-carboxylate. 2-Succinyl-5-enolpyruvyl-6-hydroxy-3-cyclohexene-1-carboxylate <=> (1R,6R)-6-Hydroxy-2-succinylcyclohexa-2,4-diene-1-carboxylate + Pyruvate (R08166, EC 4.2.99.20). Catalysed by 2-succinyl-6-hydroxy-2,4-cyclohexadiene-1-carboxylate synthase: menH (I2123_08405).
4) (1R,6R)-6-Hydroxy-2-succinylcyclohexa-2,4-diene-1-carboxylate <=> 2-Succinylbenzoate. 2-Succinylbenzoate + H2O <=> (1R,6R)-6-Hydroxy-2-succinylcyclohexa-2,4-diene-1-carboxylate (R04031, EC 4.2.1.113). Catalysed by o-succinylbenzoate synthase: menC (I2123_08415).
5) 2-Succinylbenzoate <=> 2-Succinylbenzoyl-CoA. ATP + 2-Succinylbenzoate + CoA <=> AMP + Diphosphate + 2-Succinylbenzoyl-CoA (R04030, EC 6.2.1.26). Catalysed by o-succinylbenzoate---CoA ligase: menE (I2123_08420).
6) 2-Succinylbenzoyl-CoA <=> 1,4-Dihydroxy-2-naphthoyl-CoA. 2-Succinylbenzoyl-CoA <=> 1,4-Dihydroxy-2-naphthoyl-CoA + H2O (R07263, EC 4.1.3.36). Catalysed by naphthoate synthase: menB (I2123_08410).
7) 1,4-Dihydroxy-2-naphthoyl-CoA <=> 1,4-Dihydroxy-2-naphthoate. 1,4-Dihydroxy-2-naphthoyl-CoA + H2O <=> 1,4-Dihydroxy-2-naphthoate + CoA (R07262, EC 3.1.2.28). Catalysed by 1,4-dihydroxy-2-naphthoyl-CoA hydrolase: I2123_10375.
8) 1,4-Dihydroxy-2-naphthoate + all-trans-Polyprenyl diphosphate <=> Demethylmenaquinol. all-trans-Polyprenyl diphosphate + 1,4-Dihydroxy-2-naphthoate <=> Demethylmenaquinol + Diphosphate + CO2 (R10757, EC 2.5.1.74). Catalysed by 1,4-dihydroxy-2-naphthoate polyprenyltransferase: I2123_01180.
9) Demethylmenaquinol <=> Menaquinol. Demethylmenaquinol + S-Adenosyl-L-methionine <=> Menaquinol + S-Adenosyl-L-homocysteine (R09736, EC 2.1.1.163). Catalysed by demethylmenaquinone methyltransferase / 2-methoxy-6-polyprenyl-1,4-benzoquinol methylase: ubiE (I2123_00505).

[Ubiquinone biosynthesis, prokaryotes, chorismate (+ polyprenyl-PP) => ubiquinol (module M00117, complete in this genome)]
1) Chorismate <=> 4-Hydroxybenzoate. 4-Hydroxybenzoate + Pyruvate <=> Chorismate (R01302, EC 4.1.3.40). Catalysed by chorismate lyase: ubiC (I2123_00130).
2) 4-Hydroxybenzoate + all-trans-Polyprenyl diphosphate <=> 4-Hydroxy-3-polyprenylbenzoate. all-trans-Polyprenyl diphosphate + 4-Hydroxybenzoate <=> 4-Hydroxy-3-polyprenylbenzoate + Diphosphate (R05000, EC 2.5.1.39). Catalysed by 4-hydroxybenzoate polyprenyltransferase: ubiA (I2123_00125).
3) 4-Hydroxy-3-polyprenylbenzoate <=> 2-Polyprenylphenol. 2-Polyprenylphenol + CO2 <=> 4-Hydroxy-3-polyprenylbenzoate (R04985, EC 4.1.1.98). Catalysed by 4-hydroxy-3-polyprenylbenzoate decarboxylase: ubiD (I2123_00460); flavin prenyltransferase: I2123_08195.
4) 2-Polyprenylphenol <=> 2-Polyprenyl-6-hydroxyphenol. 2-Polyprenylphenol + NADPH + H+ + Oxygen <=> 2-Polyprenyl-6-hydroxyphenol + NADP+ + H2O (R08768, EC 1.14.13.240). Catalysed by 2-polyprenylphenol 6-hydroxylase: ubiI (I2123_19365).
5) 2-Polyprenyl-6-hydroxyphenol <=> 2-Polyprenyl-6-methoxyphenol. 2-Polyprenyl-6-hydroxyphenol + S-Adenosyl-L-methionine <=> 2-Polyprenyl-6-methoxyphenol + S-Adenosyl-L-homocysteine (R08769, EC 2.1.1.222). Catalysed by 2-polyprenyl-6-hydroxyphenyl methylase / 3-demethylubiquinone-9 3-methyltransferase: ubiG (I2123_08455).
6) 2-Polyprenyl-6-methoxyphenol <=> 2-Methoxy-6-all-trans-polyprenyl-1,4-benzoquinol. 2-Polyprenyl-6-methoxyphenol + Oxygen <=> 2-Methoxy-6-all-trans-polyprenyl-1,4-benzoquinol + H2O (R12658, EC 1.14.13.-). Catalysed by 2-octaprenyl-6-methoxyphenol hydroxylase: ubiH (I2123_19370).
7) 2-Methoxy-6-all-trans-polyprenyl-1,4-benzoquinol <=> 5-Methoxy-2-methyl-3-(all-trans-polyprenyl)benzene-1,4-diol. S-Adenosyl-L-methionine + 2-Methoxy-6-all-trans-polyprenyl-1,4-benzoquinol <=> S-Adenosyl-L-homocysteine + 5-Methoxy-2-methyl-3-(all-trans-polyprenyl)benzene-1,4-diol (R09737, EC 2.1.1.201). Catalysed by demethylmenaquinone methyltransferase / 2-methoxy-6-polyprenyl-1,4-benzoquinol methylase: ubiE.
8) 5-Methoxy-2-methyl-3-(all-trans-polyprenyl)benzene-1,4-diol <=> 3-Demethylubiquinol. 5-Methoxy-2-methyl-3-(all-trans-polyprenyl)benzene-1,4-diol + Reduced acceptor + Oxygen <=> 3-Demethylubiquinol + Acceptor + H2O (R12067, EC 1.14.99.60). Catalysed by 3-demethoxyubiquinol 3-hydroxylase: ubiF (I2123_17645).
9) 3-Demethylubiquinol <=> Ubiquinol. S-Adenosyl-L-methionine + 3-Demethylubiquinol <=> S-Adenosyl-L-homocysteine + Ubiquinol (R12657, EC 2.1.1.64). Catalysed by 2-polyprenyl-6-hydroxyphenyl methylase / 3-demethylubiquinone-9 3-methyltransferase: ubiG.

[Siroheme biosynthesis, glutamyl-tRNA => siroheme (module M00846, complete in this genome)]
1) L-Glutamyl-tRNA(Glu) <=> (S)-4-Amino-5-oxopentanoate. Reaction R04109 (hemA), as in step 2 of module M00121.
2) (S)-4-Amino-5-oxopentanoate <=> 5-Aminolevulinate. Reaction R02272 (hemL), as in step 3 of module M00121.
3) 5-Aminolevulinate <=> Porphobilinogen. Reaction R00036 (hemB), as in step 4 of module M00121.
4) Porphobilinogen <=> Hydroxymethylbilane. Reaction R00084 (hemC), as in step 5 of module M00121.
5) Hydroxymethylbilane <=> Uroporphyrinogen III. Reaction R03165 (hemD), as in step 6 of module M00121.
6) Uroporphyrinogen III <=> Precorrin 2. 2 S-Adenosyl-L-methionine + Uroporphyrinogen III <=> 2 S-Adenosyl-L-homocysteine + Precorrin 2 (R03194, EC 2.1.1.107). Catalysed by uroporphyrin-III C-methyltransferase / precorrin-2 dehydrogenase / sirohydrochlorin ferrochelatase: cobA (I2123_03235), cobA (I2123_05350); uroporphyrin-III C-methyltransferase: hemX (I2123_00825).
7) Precorrin 2 <=> Sirohydrochlorin. Precorrin 2 + NAD+ <=> Sirohydrochlorin + NADH + H+ (R03947, EC 1.3.1.76). Catalysed by uroporphyrin-III C-methyltransferase / precorrin-2 dehydrogenase / sirohydrochlorin ferrochelatase: cobA.
8) Sirohydrochlorin <=> Siroheme. Siroheme + 2 H+ <=> Fe2+ + Sirohydrochlorin (R02864, EC 4.99.1.4). Catalysed by uroporphyrin-III C-methyltransferase / precorrin-2 dehydrogenase / sirohydrochlorin ferrochelatase: cobA.

[Ubiquinone biosynthesis, O2-independent, prokaryotes, chorismate (+ polyprenyl-PP) => ubiquinol (module M00989, complete in this genome)]
1) Chorismate <=> 4-Hydroxybenzoate. Reaction R01302 (ubiC), as in step 1 of module M00117.
2) 4-Hydroxybenzoate + all-trans-Polyprenyl diphosphate <=> 4-Hydroxy-3-polyprenylbenzoate. Reaction R05000 (ubiA), as in step 2 of module M00117.
3) 4-Hydroxy-3-polyprenylbenzoate <=> 2-Polyprenylphenol. Reaction R04985 (ubiD, I2123_08195), as in step 3 of module M00117.
4) 2-Polyprenylphenol <=> 2-Polyprenyl-6-hydroxyphenol. 2-Polyprenylphenol + Prephenate + Acceptor <=> 2-Polyprenyl-6-hydroxyphenol + Phenylpyruvate + CO2 + Reduced acceptor (R13439, EC 1.97.1.15). Catalysed by 2-(all-trans-polyprenyl)phenol 6-hydroxylase (prephenate) UbiU: I2123_04575; 2-(all-trans-polyprenyl)phenol 6-hydroxylase (prephenate) UbiV: I2123_04570.
5) 2-Polyprenyl-6-hydroxyphenol <=> 2-Polyprenyl-6-methoxyphenol. Reaction R08769 (ubiG), as in step 5 of module M00117.
6) 2-Polyprenyl-6-methoxyphenol <=> 2-Methoxy-6-all-trans-polyprenyl-1,4-benzoquinol. 2-Polyprenyl-6-methoxyphenol + Prephenate + Acceptor <=> 2-Methoxy-6-all-trans-polyprenyl-1,4-benzoquinol + Phenylpyruvate + CO2 + Reduced acceptor (R13440, EC 1.97.1.15). Catalysed by 2-(all-trans-polyprenyl)phenol 6-hydroxylase (prephenate) UbiU: I2123_04575; 2-(all-trans-polyprenyl)phenol 6-hydroxylase (prephenate) UbiV: I2123_04570.
7) 2-Methoxy-6-all-trans-polyprenyl-1,4-benzoquinol <=> 5-Methoxy-2-methyl-3-(all-trans-polyprenyl)benzene-1,4-diol. Reaction R09737 (ubiE), as in step 7 of module M00117.
8) 5-Methoxy-2-methyl-3-(all-trans-polyprenyl)benzene-1,4-diol <=> 3-Demethylubiquinol. 5-Methoxy-2-methyl-3-(all-trans-polyprenyl)benzene-1,4-diol + Prephenate + Acceptor <=> 3-Demethylubiquinol + Phenylpyruvate + CO2 + Reduced acceptor (R13441, EC 1.97.1.15). Catalysed by 2-(all-trans-polyprenyl)phenol 6-hydroxylase (prephenate) UbiU: I2123_04575; 2-(all-trans-polyprenyl)phenol 6-hydroxylase (prephenate) UbiV: I2123_04570.
9) 3-Demethylubiquinol <=> Ubiquinol. Reaction R12657 (ubiG), as in step 9 of module M00117.

[Shikimate pathway, phosphoenolpyruvate + erythrose-4P => chorismate (module M00022, complete in this genome)]
1) Phosphoenolpyruvate + D-Erythrose 4-phosphate <=> 2-Dehydro-3-deoxy-D-arabino-heptonate 7-phosphate. Phosphoenolpyruvate + D-Erythrose 4-phosphate + H2O <=> 2-Dehydro-3-deoxy-D-arabino-heptonate 7-phosphate + Orthophosphate (R01826, EC 2.5.1.54). Catalysed by 3-deoxy-7-phosphoheptulonate synthase: I2123_05640, I2123_10350, aroG (I2123_17300).
2) 2-Dehydro-3-deoxy-D-arabino-heptonate 7-phosphate <=> 3-Dehydroquinate. 2-Dehydro-3-deoxy-D-arabino-heptonate 7-phosphate <=> 3-Dehydroquinate + Orthophosphate (R03083, EC 4.2.3.4). Catalysed by 3-dehydroquinate synthase: aroB (I2123_03195).
3) 3-Dehydroquinate <=> 3-Dehydroshikimate. 3-Dehydroquinate <=> 3-Dehydroshikimate + H2O (R03084, EC 4.2.1.10). Catalysed by 3-dehydroquinate dehydratase II: aroQ (I2123_10920), aroQ (I2123_21630).
4) 3-Dehydroshikimate <=> Shikimate. Shikimate + NADP+ <=> 3-Dehydroshikimate + NADPH + H+ (R02413, EC 1.1.1.25). Catalysed by shikimate dehydrogenase: aroE (I2123_03695), I2123_19825.
5) Shikimate <=> Shikimate 3-phosphate. ATP + Shikimate <=> ADP + Shikimate 3-phosphate (R02412, EC 2.7.1.71). Catalysed by shikimate kinase: aroK (I2123_03190), aroL (I2123_18955).
6) Shikimate 3-phosphate <=> 5-O-(1-Carboxyvinyl)-3-phosphoshikimate. Phosphoenolpyruvate + Shikimate 3-phosphate <=> Orthophosphate + 5-O-(1-Carboxyvinyl)-3-phosphoshikimate (R03460, EC 2.5.1.19). Catalysed by 3-phosphoshikimate 1-carboxyvinyltransferase: aroA (I2123_16495).
7) 5-O-(1-Carboxyvinyl)-3-phosphoshikimate <=> Chorismate. 5-O-(1-Carboxyvinyl)-3-phosphoshikimate <=> Chorismate + Orthophosphate (R01714, EC 4.2.3.5). Catalysed by chorismate synthase: aroC (I2123_08065).

[Tryptophan biosynthesis, chorismate => tryptophan (module M00023, complete in this genome)]
1) Chorismate <=> Anthranilate. Chorismate + Ammonia <=> Anthranilate + Pyruvate + H2O (R00985, EC 4.1.3.27). Catalysed by anthranilate synthase component I: I2123_14565; anthranilate synthase component II: I2123_14570. Alternatively: Chorismate + L-Glutamine <=> Anthranilate + Pyruvate + L-Glutamate (R00986, EC 4.1.3.27). Catalysed by anthranilate synthase component I: I2123_14565; anthranilate synthase component II: I2123_14570.
2) Anthranilate <=> N-(5-Phospho-D-ribosyl)anthranilate. N-(5-Phospho-D-ribosyl)anthranilate + Diphosphate <=> Anthranilate + 5-Phospho-alpha-D-ribose 1-diphosphate (R01073, EC 2.4.2.18). Catalysed by anthranilate phosphoribosyltransferase: trpD (I2123_14575).
3) N-(5-Phospho-D-ribosyl)anthranilate <=> 1-(2-Carboxyphenylamino)-1-deoxy-D-ribulose 5-phosphate (R03509, EC 5.3.1.24). Catalysed by indole-3-glycerol phosphate synthase / phosphoribosylanthranilate isomerase: trpCF (I2123_14580).
4) 1-(2-Carboxyphenylamino)-1-deoxy-D-ribulose 5-phosphate <=> Indoleglycerol phosphate. 1-(2-Carboxyphenylamino)-1-deoxy-D-ribulose 5-phosphate <=> Indoleglycerol phosphate + CO2 + H2O (R03508, EC 4.1.1.48). Catalysed by indole-3-glycerol phosphate synthase / phosphoribosylanthranilate isomerase: trpCF.
5) Indoleglycerol phosphate <=> L-Tryptophan. L-Serine + Indoleglycerol phosphate <=> L-Tryptophan + D-Glyceraldehyde 3-phosphate + H2O (R02722, EC 4.2.1.20). Catalysed by tryptophan synthase alpha chain: trpA (I2123_14590); tryptophan synthase beta chain: trpB (I2123_14585).

[Glyoxylate cycle (module M00012, complete in this genome)]
1) Acetyl-CoA + Oxaloacetate <=> Citrate. Citrate + CoA <=> Acetyl-CoA + H2O + Oxaloacetate (R00351, EC 2.3.3.1). Catalysed by citrate synthase: I2123_17435.
2) Citrate <=> cis-Aconitate. Citrate <=> cis-Aconitate + H2O (R01325, EC 4.2.1.3). Catalysed by aconitate hydratase 2 / 2-methylisocitrate dehydratase: acnB (I2123_20060); aconitate hydratase A / 2-methylisocitrate dehydratase: acnA (I2123_14515).
3) cis-Aconitate <=> Isocitrate. Isocitrate <=> cis-Aconitate + H2O (R01900, EC 4.2.1.3). Catalysed by aconitate hydratase 2 / 2-methylisocitrate dehydratase: acnB; aconitate hydratase A / 2-methylisocitrate dehydratase: acnA.
4) Isocitrate <=> Glyoxylate. Isocitrate <=> Succinate + Glyoxylate (R00479, EC 4.1.3.1). Catalysed by isocitrate/methylisocitrate lyase: aceA (I2123_00210).
5) Acetyl-CoA + Glyoxylate <=> (S)-Malate. (S)-Malate + CoA <=> Acetyl-CoA + H2O + Glyoxylate (R00472, EC 2.3.3.9). Catalysed by malate synthase: aceB (I2123_00215).
6) (S)-Malate <=> Oxaloacetate. (S)-Malate + NAD+ <=> Oxaloacetate + NADH + H+ (R00342, EC 1.1.1.37). Catalysed by malate dehydrogenase: mdh (I2123_04395).

[Threonine biosynthesis, aspartate => homoserine => threonine (module M00018, complete in this genome)]
1) L-Aspartate <=> 4-Phospho-L-aspartate. ATP + L-Aspartate <=> ADP + 4-Phospho-L-aspartate (R00480, EC 2.7.2.4). Catalysed by aspartate kinase: lysC (I2123_00145); bifunctional aspartokinase / homoserine dehydrogenase 1: thrA (I2123_20545); bifunctional aspartokinase / homoserine dehydrogenase 2: I2123_01135.
2) 4-Phospho-L-aspartate <=> L-Aspartate 4-semialdehyde. L-Aspartate 4-semialdehyde + Orthophosphate + NADP+ <=> 4-Phospho-L-aspartate + NADPH + H+ (R02291, EC 1.2.1.11). Catalysed by aspartate-semialdehyde dehydrogenase: asd (I2123_03340).
3) L-Aspartate 4-semialdehyde <=> L-Homoserine. L-Homoserine + NAD+ <=> L-Aspartate 4-semialdehyde + NADH + H+ (R01773, EC 1.1.1.3). Catalysed by bifunctional aspartokinase / homoserine dehydrogenase 1: thrA; bifunctional aspartokinase / homoserine dehydrogenase 2: I2123_01135. Alternatively: L-Homoserine + NADP+ <=> L-Aspartate 4-semialdehyde + NADPH + H+ (R01775, EC 1.1.1.3). Catalysed by bifunctional aspartokinase / homoserine dehydrogenase 1: thrA; bifunctional aspartokinase / homoserine dehydrogenase 2: I2123_01135.
4) L-Homoserine <=> O-Phospho-L-homoserine. ATP + L-Homoserine <=> ADP + O-Phospho-L-homoserine (R01771, EC 2.7.1.39). Catalysed by homoserine kinase: thrB (I2123_20540).
5) O-Phospho-L-homoserine <=> L-Threonine. O-Phospho-L-homoserine + H2O <=> L-Threonine + Orthophosphate (R01466, EC 4.2.3.1). Catalysed by threonine synthase: thrC (I2123_20535).

[Pantothenate biosynthesis, valine/L-aspartate => pantothenate (module M00119, complete in this genome)]
1) L-Valine <=> 3-Methyl-2-oxobutanoic acid. Reaction R01214 (I2123_00960), as in step 5 of module M00019.
2) 3-Methyl-2-oxobutanoic acid <=> 2-Dehydropantoate. 5,10-Methylenetetrahydrofolate + 3-Methyl-2-oxobutanoic acid + H2O <=> Tetrahydrofolate + 2-Dehydropantoate (R01226, EC 2.1.2.11). Catalysed by 3-methyl-2-oxobutanoate hydroxymethyltransferase: panB (I2123_19960).
3) 2-Dehydropantoate <=> (R)-Pantoate. (R)-Pantoate + NADP+ <=> 2-Dehydropantoate + NADPH + H+ (R02472, EC 1.1.1.169). Catalysed by 2-dehydropantoate 2-reductase: panE (I2123_18775), panE (I2123_23500).
4) New starting compound: L-Aspartate <=> beta-Alanine. L-Aspartate <=> beta-Alanine + CO2 (R00489, EC 4.1.1.11). Catalysed by aspartate 1-decarboxylase: panD (I2123_19970).
5) (R)-Pantoate + beta-Alanine <=> Pantothenate. ATP + (R)-Pantoate + beta-Alanine <=> AMP + Diphosphate + Pantothenate (R02473, EC 6.3.2.1). Catalysed by pantoate--beta-alanine ligase: panC (I2123_19965).

[Leucine biosynthesis, 2-oxoisovalerate => 2-oxoisocaproate (module M00432, complete in this genome)]
1) 3-Methyl-2-oxobutanoic acid + Acetyl-CoA <=> alpha-Isopropylmalate. alpha-Isopropylmalate + CoA <=> Acetyl-CoA + 3-Methyl-2-oxobutanoic acid + H2O (R01213, EC 2.3.3.13). Catalysed by 2-isopropylmalate synthase: leuA (I2123_09185), leuA (I2123_20280).
2) alpha-Isopropylmalate <=> (2R,3S)-3-Isopropylmalate. alpha-Isopropylmalate <=> 2-Isopropylmaleate + H2O (R03968, EC 4.2.1.33). Catalysed by 3-isopropylmalate/(R)-2-methylmalate dehydratase large subunit: leuC (I2123_16960), leuC (I2123_20290); 3-isopropylmalate/(R)-2-methylmalate dehydratase small subunit: leuD (I2123_16965), leuD (I2123_20295). Then: (2R,3S)-3-Isopropylmalate <=> 2-Isopropylmaleate + H2O (R04001, EC 4.2.1.33). Catalysed by 3-isopropylmalate/(R)-2-methylmalate dehydratase large subunit: leuC; 3-isopropylmalate/(R)-2-methylmalate dehydratase small subunit: leuD.
3) (2R,3S)-3-Isopropylmalate => 4-Methyl-2-oxopentanoate. (2R,3S)-3-Isopropylmalate + NAD+ <=> (2S)-2-Isopropyl-3-oxosuccinate + NADH + H+ (R04426, EC 1.1.1.85). Catalysed by 3-isopropylmalate dehydrogenase: leuB (I2123_20285). Then: 4-Methyl-2-oxopentanoate + CO2 <=> (2S)-2-Isopropyl-3-oxosuccinate (R01652). Non-enzymatic.

[dTDP-L-Rha biosynthesis, Glc-1P => dTDP-L-Rha (module M00793, complete in this genome)]
1) D-Glucose 1-phosphate <=> dTDP-glucose. dTTP + D-Glucose 1-phosphate <=> Diphosphate + dTDP-glucose (R02328, EC 2.7.7.24). Catalysed by glucose-1-phosphate thymidylyltransferase: rfbA (I2123_15020).
2) dTDP-glucose <=> dTDP-4-oxo-6-deoxy-D-glucose. dTDP-glucose <=> dTDP-4-oxo-6-deoxy-D-glucose + H2O (R06513, EC 4.2.1.46). Catalysed by dTDP-glucose 4,6-dehydratase: rfbB (I2123_15030).
3) dTDP-4-oxo-6-deoxy-D-glucose <=> dTDP-4-dehydro-beta-L-rhamnose (R06514, EC 5.1.3.13). Catalysed by dTDP-4-dehydrorhamnose 3,5-epimerase: rfbC (I2123_15015).
4) dTDP-4-dehydro-beta-L-rhamnose <=> dTDP-L-rhamnose. dTDP-L-rhamnose + NADP+ <=> dTDP-4-dehydro-beta-L-rhamnose + NADPH + H+ (R02777, EC 1.1.1.133). Catalysed by dTDP-4-dehydrorhamnose reductase: rfbD (I2123_15025).

[Phenylalanine biosynthesis, chorismate => phenylpyruvate => phenylalanine (module M00024, complete in this genome)]
1) Chorismate <=> Prephenate (R01715, EC 5.4.99.5). Catalysed by chorismate mutase: I2123_13285; chorismate mutase / prephenate dehydratase: pheA (I2123_05650); chorismate mutase / prephenate dehydrogenase: tyrA (I2123_05645).
2) Prephenate <=> Phenylpyruvate. Prephenate <=> Phenylpyruvate + H2O + CO2 (R01373, EC 4.2.1.51, 4.2.1.91). Catalysed by cyclohexadienyl dehydratase: I2123_00065; chorismate mutase / prephenate dehydratase: pheA.
